A KEGG organism pathway
Organism: Aggregatibacter actinomycetemcomitans HK1651 (Prokaryotes > Bacteria > other Gammaproteobacteria > Aggregatibacter)
Derived from the reference map by orthology, which does not show that the pathway is active here.

## Reaction sequence 1
1) D-Glucose 1-phosphate => dTDP-glucose. dTTP + D-Glucose 1-phosphate <=> Diphosphate + dTDP-glucose (R02328, EC 2.7.7.24). Catalysed by glucose-1-phosphate thymidylyltransferase: CF65_02646.
2) dTDP-glucose => dTDP-4-oxo-6-deoxy-D-glucose. dTDP-glucose <=> dTDP-4-oxo-6-deoxy-D-glucose + H2O (R06513, EC 4.2.1.46). Catalysed by dTDP-glucose 4,6-dehydratase: CF65_02623, CF65_02647.
3) dTDP-4-oxo-6-deoxy-D-glucose <=> dTDP-4-dehydro-beta-L-rhamnose (R06514, EC 5.1.3.13). Catalysed by dTDP-4-dehydrorhamnose 3,5-epimerase: CF65_02644.
4) dTDP-4-dehydro-beta-L-rhamnose => dTDP-L-rhamnose. dTDP-L-rhamnose + NADP+ <=> dTDP-4-dehydro-beta-L-rhamnose + NADPH + H+ (R02777, EC 1.1.1.133). Catalysed by dTDP-4-dehydrorhamnose reductase: CF65_02645.

Name of this pathway: Polyketide sugar unit biosynthesis - Aggregatibacter actinomycetemcomitans HK1651
KEGG pathway aah00523
Class: Metabolism > Metabolism of terpenoids and polyketides

## Modules complete in this genome
dTDP-L-Rha biosynthesis, Glc-1P => dTDP-L-Rha (M00793)
